Methylcitrate cycle in Acinetobacter baylyi ADP1
Subsystem of Acinetobacter sp. ADP1 SEED model (ModelSEED/ProjectNotebooks), a genome-scale metabolic model of Acinetobacter baylyi ADP1. It holds 6 reactions and 6 genes.

1. (2S,3R)-3-Hydroxybutane-1,2,3-tricarboxylate hydro-lyase, EC 4.2.1.99
   Methylisocitrate <=> H2O + cis-2-Methylaconitate  (cytosol)
   Genes: peg.2279 or peg.2803

2. 2-Hydroxybutane-1,2,3-tricarboxylate hydro-lyase, EC 4.2.1.79
   2-Methylcitrate <=> H2O + cis-2-Methylaconitate  (cytosol)
   Genes: peg.2515

3. Propanoate:CoA ligase (AMP-forming), EC 6.2.1.1
   PPi + Propinol adenylate => ATP + H+ + Propionate  (cytosol)
   Genes: peg.3139

4. (2S,3R)-3-Hydroxybutane-1,2,3-tricarboxylate pyruvate-lyase, EC 4.1.3.30
   Methylisocitrate <=> Pyruvate + Succinate  (cytosol)
   Genes: peg.2517

5. Propinol adenylate:CoA ligase (AMP-forming), EC 6.2.1.1
   CoA + Propinol adenylate => AMP + Propionyl-CoA  (cytosol)
   Genes: peg.3139

6. 2-Methylcitrate oxaloacetate-lyase, EC 2.3.3.5
   H2O + Oxaloacetate + Propionyl-CoA => CoA + H+ + 2-Methylcitrate  (cytosol)
   Genes: peg.2516

Genes: peg.2279, peg.2803, peg.3139, peg.2517, peg.2515, peg.2516